Nucleotides in an organism or community that the file does not name
Subsystem of SRR9206387.asm1 (Gibbons-Lab/2021_microbiome_course_data), a genome-scale metabolic model of an organism or community that the file does not name. It holds 6 reactions and 6 genes.
The model file names no subsystems; reactions are grouped by the subsystem or pathway that their identifiers have in BiGG, VMH, KEGG or MetaCyc, so a group may be only a fragment of its pathway.

1. Adenylate kinase (d form)
   DAMP + DATP <=> 2 DADP  (cytosol)
   Genes: k141_77_79
   MetaNetX MNXR95454

2. 3'-Phospho-5'-adenylyl sulfate 3'-phosphohydrolase, EC 3.1.3.7
   H2O + 3'-Phosphoadenylyl sulfate => Adenosine 5'-phosphosulfate + Phosphate  (cytosol)
   Genes: k141_21_33
   KEGG R00508; MetaNetX MNXR96322

3. Adenylate kinase
   CMP + CTP <=> 2 CDP  (cytosol)
   Genes: k141_77_79
   MetaNetX MNXR96876

4. Adenylate kinase
   CTP + DCMP <=> CDP + DCDP  (cytosol)
   Genes: k141_77_79
   MetaNetX MNXR97054

5. Nucleoside-diphosphatase (dUDP), EC 3.6.1.23
   DUDP + H2O => DUMP + H+ + Phosphate  (cytosol)
   Genes: k141_58_176
   MetaNetX MNXR101932

6. Sulfate adenylyltransferase, EC 2.7.7.4
   ATP + H+ + Sulfate => Adenosine 5'-phosphosulfate + Diphosphate  (cytosol)
   Genes: k141_21_35 or (k141_21_36 and k141_21_37)
   Rhea 18133, 18134; KEGG R00529; MetaNetX MNXR104240